A KEGG organism pathway
Organism: Fusobacterium polymorphum (Prokaryotes > Bacteria > Fusobacteriota > Fusobacterium)
Genes are placed on KEGG's reference pathway by orthology. The organism may not use every step.

Reaction sequence 1 (genes listed for only part of it)
Step 1: IMP => Xanthosine 5'-phosphate. IMP + NAD+ + H2O <=> Xanthosine 5'-phosphate + NADH + H+ (R01130, EC 1.1.1.205). Catalysed by IMP dehydrogenase: guaB (ERS445057_00960).
Step 2: Xanthosine 5'-phosphate => GMP. ATP + Xanthosine 5'-phosphate + Ammonia <=> AMP + Diphosphate + GMP (R01230, EC 6.3.5.2). Catalysed by GMP synthase (glutamine-hydrolysing): guaA (ERS445057_02047). Alternatively: ATP + Xanthosine 5'-phosphate + L-Glutamine + H2O <=> AMP + Diphosphate + GMP + L-Glutamate (R01231, EC 6.3.5.2). Catalysed by GMP synthase (glutamine-hydrolysing): guaA.
Step 3: GMP <=> GDP. ATP + GMP <=> ADP + GDP (R00332, EC 2.7.4.8). Catalysed by guanylate kinase: gmk (ERS445057_00089).
Step 4: GDP <=> GTP. Reaction R00330. No gene is listed for this step.

Reaction sequence 2 (genes listed for only part of it)
Step 1: ADP => dADP. dADP + Thioredoxin disulfide + H2O <=> Thioredoxin + ADP (R02017, EC 1.17.4.1). Catalysed by ribonucleoside-diphosphate reductase alpha chain: nrdA (ERS445057_00192); ribonucleoside-diphosphate reductase beta chain: nrdB (ERS445057_00193).
Step 2: dADP <=> dATP. Reaction R01137. No gene is listed for this step.
Step 3: New starting compound: GDP => dGDP. dGDP + Thioredoxin disulfide + H2O <=> GDP + Thioredoxin (R02019, EC 1.17.4.1). Catalysed by ribonucleoside-diphosphate reductase alpha chain: nrdA; ribonucleoside-diphosphate reductase beta chain: nrdB.
Step 4: dGDP <=> dGTP. Reaction R01857. No gene is listed for this step.
Step 5: New starting compound: CDP => dCDP. dCDP + Thioredoxin disulfide + H2O <=> Thioredoxin + CDP (R02024, EC 1.17.4.1). Catalysed by ribonucleoside-diphosphate reductase alpha chain: nrdA; ribonucleoside-diphosphate reductase beta chain: nrdB.
Step 6: dCDP <=> dCTP. Reaction R02326. No gene is listed for this step.
Step 7: New starting compound: UDP <=> dUDP. dUDP + Thioredoxin disulfide + H2O <=> Thioredoxin + UDP (R02018, EC 1.17.4.1). Catalysed by ribonucleoside-diphosphate reductase alpha chain: nrdA; ribonucleoside-diphosphate reductase beta chain: nrdB.
Step 8: dUDP <=> dUTP. Reaction R02331. No gene is listed for this step.

Reaction sequence 3 (genes listed for only part of it)
Step 1: UDP <=> dUDP. Reaction R02018 (nrdA, nrdB), as in step 7 of reaction sequence 2.
Step 2: dUDP <=> dUTP. Reaction R02331. No gene is listed for this step.
Step 3: dUTP => dUMP. dUTP + H2O <=> dUMP + Diphosphate (R02100, EC 3.6.1.23). Catalysed by dUTP diphosphatase: dut (ERS445057_01187).
Step 4: dUMP => dTMP. dUMP + 5,10-Methylenetetrahydrofolate <=> Dihydrofolate + dTMP (R02101, EC 2.1.1.45). Catalysed by thymidylate synthase: thyA1 (ERS445057_00678).
Step 5: dTMP => dTDP. ATP + dTMP <=> ADP + dTDP (R02094, EC 2.7.4.9). Catalysed by dTMP kinase: tmk (ERS445057_00866).
Step 6: dTDP <=> dTTP. Reaction R02093. No gene is listed for this step.

Reaction sequence 4 (genes listed for only part of it)
Step 1: IMP => N6-(1,2-Dicarboxyethyl)-AMP. GTP + IMP + L-Aspartate <=> GDP + Orthophosphate + N6-(1,2-Dicarboxyethyl)-AMP (R01135, EC 6.3.4.4). Catalysed by adenylosuccinate synthase: purA (ERS445057_00453).
Step 2: N6-(1,2-Dicarboxyethyl)-AMP => AMP. N6-(1,2-Dicarboxyethyl)-AMP <=> Fumarate + AMP (R01083, EC 4.3.2.2). Catalysed by adenylosuccinate lyase: purB (ERS445057_00830).
Step 3: AMP <=> ADP. ATP + AMP <=> 2 ADP (R00127, EC 2.7.4.3). Catalysed by adenylate kinase: ERS445057_00890.
Step 4: ADP <=> ATP. Reaction R00331. No gene is listed for this step.

Further reactions
Adenosine => Inosine. Adenosine + H2O <=> Inosine + Ammonia (R01560, EC 3.5.4.4). Catalysed by purine-nucleoside/S-methyl-5'-thioadenosine phosphorylase / adenosine deaminase: ERS445057_02156.
Inosine <=> Hypoxanthine. Inosine + Orthophosphate <=> Hypoxanthine + alpha-D-Ribose 1-phosphate (R01863, EC 2.4.2.1). Catalysed by purine-nucleoside phosphorylase: deoD (ERS445057_01908); purine-nucleoside/S-methyl-5'-thioadenosine phosphorylase / adenosine deaminase: ERS445057_02156.
UMP <=> UDP. ATP + UMP <=> ADP + UDP (R00158, EC 2.7.4.22). Catalysed by uridylate kinase: pyrH (ERS445057_00435).
Guanosine <=> Guanine. Guanosine + Orthophosphate <=> Guanine + alpha-D-Ribose 1-phosphate (R02147, EC 2.4.2.1). Catalysed by purine-nucleoside phosphorylase: deoD; purine-nucleoside/S-methyl-5'-thioadenosine phosphorylase / adenosine deaminase: ERS445057_02156.
Adenine <=> AMP. AMP + Diphosphate <=> Adenine + 5-Phospho-alpha-D-ribose 1-diphosphate (R00190, EC 2.4.2.7). Catalysed by adenine phosphoribosyltransferase: purR (ERS445057_00053), apt (ERS445057_02099).
Hypoxanthine => IMP. IMP + Diphosphate <=> Hypoxanthine + 5-Phospho-alpha-D-ribose 1-diphosphate (R01132, EC 2.4.2.8). Catalysed by hypoxanthine phosphoribosyltransferase: hpt (ERS445057_00732).
Deoxyguanosine <=> Guanine. Deoxyguanosine + Orthophosphate <=> Guanine + 2-Deoxy-D-ribose 1-phosphate (R01969, EC 2.4.2.1). Catalysed by purine-nucleoside phosphorylase: deoD.
Guanine => GMP. GMP + Diphosphate <=> Guanine + 5-Phospho-alpha-D-ribose 1-diphosphate (R01229, EC 2.4.2.8). Catalysed by hypoxanthine phosphoribosyltransferase: hpt.
dGMP <=> dGDP. ATP + dGMP <=> ADP + dGDP (R02090, EC 2.7.4.8). Catalysed by guanylate kinase: gmk.
Uracil => UMP. UMP + Diphosphate <=> Uracil + 5-Phospho-alpha-D-ribose 1-diphosphate (R00966, EC 2.4.2.9). Catalysed by uracil phosphoribosyltransferase: upp (ERS445057_01815); pyrimidine operon attenuation protein / uracil phosphoribosyltransferase: pyrR (ERS445057_01928).
CMP <=> CDP. ATP + CMP <=> ADP + CDP (R00512, EC 2.7.4.25). Catalysed by CMP/dCMP kinase: cmk (ERS445057_00451).
dCMP => dUMP. dCMP + H2O <=> dUMP + Ammonia (R01663, EC 3.5.4.12). Catalysed by dCMP deaminase: ERS445057_00462.
dUMP => dUDP. ATP + dUMP <=> ADP + dUDP (R02098, EC 2.7.4.9). Catalysed by dTMP kinase: tmk.
dCMP <=> dCDP. ATP + dCMP <=> ADP + dCDP (R01665, EC 2.7.4.25). Catalysed by CMP/dCMP kinase: cmk.
dTTP => dTMP. dTTP + H2O <=> dTMP + Diphosphate (R11323, EC 3.6.1.-). Catalysed by nucleoside triphosphate pyrophosphatase: maf (ERS445057_01458).
Adenosine <=> Adenine. Adenosine + Orthophosphate <=> Adenine + alpha-D-Ribose 1-phosphate (R01561, EC 2.4.2.1). Catalysed by purine-nucleoside phosphorylase: deoD; purine-nucleoside/S-methyl-5'-thioadenosine phosphorylase / adenosine deaminase: ERS445057_02156.
Xanthine => Xanthosine 5'-phosphate. Xanthosine 5'-phosphate + Diphosphate <=> Xanthine + 5-Phospho-alpha-D-ribose 1-diphosphate (R02142, EC 2.4.2.8). Catalysed by hypoxanthine phosphoribosyltransferase: hpt.
Xanthosine <=> Xanthine. Xanthosine + Orthophosphate <=> Xanthine + alpha-D-Ribose 1-phosphate (R02297, EC 2.4.2.1). Catalysed by purine-nucleoside phosphorylase: deoD.
ATP => dATP. ATP + Formate <=> dATP + CO2 + H2O (R11634, EC 1.1.98.6). Catalysed by ribonucleoside-triphosphate reductase (formate): nrdD (ERS445057_00752).
GTP => dGTP. GTP + Formate <=> dGTP + CO2 + H2O (R11633, EC 1.1.98.6). Catalysed by ribonucleoside-triphosphate reductase (formate): nrdD.
UTP => UMP. UTP + H2O <=> UMP + Diphosphate (R00662, EC 3.6.1.-). Catalysed by nucleoside triphosphate pyrophosphatase: maf.
UTP => dUTP. UTP + Formate <=> dUTP + CO2 + H2O (R11635, EC 1.1.98.6). Catalysed by ribonucleoside-triphosphate reductase (formate): nrdD.
CTP => CMP. CTP + H2O <=> CMP + Diphosphate (R00515, EC 3.6.1.-). Catalysed by nucleoside triphosphate pyrophosphatase: maf.
CTP => dCTP. CTP + Formate <=> dCTP + CO2 + H2O (R11636, EC 1.1.98.6). Catalysed by ribonucleoside-triphosphate reductase (formate): nrdD.
Deoxyinosine <=> Hypoxanthine. Deoxyinosine + Orthophosphate <=> Hypoxanthine + 2-Deoxy-D-ribose 1-phosphate (R02748, EC 2.4.2.1). Catalysed by purine-nucleoside phosphorylase: deoD.
dAMP <=> dADP. ATP + dAMP <=> ADP + dADP (R01547, EC 2.7.4.3). Catalysed by adenylate kinase: ERS445057_00890.
Deoxyadenosine <=> Adenine. Deoxyadenosine + Orthophosphate <=> Adenine + 2-Deoxy-D-ribose 1-phosphate (R02557, EC 2.4.2.1). Catalysed by purine-nucleoside phosphorylase: deoD.

This pathway is Nucleotide metabolism - Fusobacterium polymorphum.
KEGG pathway fpol01232
Class: Pathway map
